# Cardiolipin Biosynthesis CL(18:2(9Z,11Z)/18:2(9Z,11Z)/18:1(9Z)/16:1(9Z)) (SMP0216531)

Organism: Homo sapiens
Category: Metabolic

## Reactions among these elements
1. Dihydroxyacetone phosphate + NADH => Glycerol 3-phosphate + NAD; catalysed by Glycerol-3-phosphate dehydrogenase [NAD(+)], cytoplasmic (GPD1)

## Proteins
Glycerol-3-phosphate dehydrogenase [NAD(+)], cytoplasmic (GPD1, P21695); 1-Acyl-sn-glycerol-3-phosphate acyltransferase epsilon (AGPAT5, Q9NUQ2); Phosphatidate cytidylyltransferase 2 (CDS2, O95674); CDP-diacylglycerol--glycerol-3-phosphate 3-phosphatidyltransferase, mitochondrial (PGS1, Q32NB8); Phosphatidylglycerophosphatase and protein-tyrosine phosphatase 1 (PTPMT1, Q8WUK0); Cardiolipin synthase (CRLS1, Q9UJA2); Glycerol-3-phosphate acyltransferase

## Genes in the diagram
GPAM

## Metabolites
(9Z,11Z)-Octadecadienoyl-CoA; CDP-DG(18:1(9Z)/16:1(9Z)); CDP-DG(18:2(9Z,11Z)/18:2(9Z,11Z)); Coenzyme A; Cytidine monophosphate; Cytidine triphosphate; Dihydroxyacetone phosphate; Glycerol 3-phosphate; Hydrogen Ion; NAD; NADH; PG(16:0/16:0); Phosphate; Pyrophosphate; Water

## Summary
Cardiolipin (CL) is an important component of the inner mitochondrial membrane where it constitutes about 20% of the total lipid composition. It is essential for the optimal function of numerous enzymes that are involved in mitochondrial energy metabolism (Wikipedia). Cardiolipin biosynthesis occurs mainly in the mitochondria, but there also exists an alternative synthesis route for CDP-diacylglycerol that takes place in the endoplasmic reticulum. This second route may supplement this pathway. All membrane-localized enzymes are coloured dark green in the image. First, dihydroxyacetone phosphate (or glycerone phosphate) from glycolysis is used by the cytosolic enzyme glycerol-3-phosphate dehydrogenase [NAD(+)] to synthesize sn-glycerol 3-phosphate. Second, the mitochondrial outer membrane enzyme glycerol-3-phosphate acyltransferase esterifies an acyl-group to the sn-1 position of sn-glycerol 3-phosphate to form 1-acyl-sn-glycerol 3-phosphate (lysophosphatidic acid or LPA). Third, the enzyme 1-acyl-sn-glycerol-3-phosphate acyltransferase converts LPA into phosphatidic acid (PA or 1,2-diacyl-sn-glycerol 3-phosphate) by esterifying an acyl-group to the sn-2 position of the glycerol backbone. PA is then transferred to the inner mitochondrial membrane to continue cardiolipin synthesis. Fourth, magnesium-dependent phosphatidate cytidylyltransferase catalyzes the conversion of PA into CDP-diacylglycerol. Fifth, CDP-diacylglycerol--glycerol-3-phosphate 3-phosphatidyltransferase synthesizes phosphatidylglycerophosphate (PGP). Sixth, phosphatidylglycerophosphatase and protein-tyrosine phosphatase dephosphorylates PGP to form phosphatidylglycerol (PG). Last, cardiolipin synthase catalyzes the synthesis of cardiolipin by transferring a phosphatidyl group from a second CDP-diacylglycerol to PG. It requires a divalent metal cation cofactor.

## References
PMID 16678169, PMID 21173190, PMID 22409430, PMID 18238778, PMID 16460752, PMID 24549054, PMID 7772607, PMID 14702039, PMID 17974005